C_comes_ATCC27758 (cumbof/muODE): 2'-deoxy-alpha-D-ribose 1-phosphate degradation
Organism: an organism or community that the file does not name
4 reactions and 2 genes.

reaction | equation | compartment | EC | gene rule | PMID
acetaldehyde:NAD+ oxidoreductase (CoA-acetylating) | NAD + CoA + Acetaldehyde <=> H+ + Acetyl-CoA + NADH | cytosol | 1.2.1.10 | NZ_DS499526_1_25 | -
D-Ribose 1,5-phosphomutase | Ribose 1-phosphate <=> ribose-5-phosphate | cytosol | 5.4.2.2 | NZ_DS499514_1_26 | -
butanal:NAD+ oxidoreductase (CoA-acylating) | NAD + CoA + Butanal <=> H+ + NADH + Butyryl-CoA | cytosol | 1.2.1.10 | NZ_DS499526_1_25 | -
D-Ribose 1,5-phosphomutase | Ribose 1-phosphate <=> alpha-D-Ribose 5-phosphate | cytosol | 5.4.2.2 | NZ_DS499514_1_26 | -

Genes: NZ_DS499526_1_25, NZ_DS499514_1_26